One subsystem of Pseudomonas_E_sp__S36_bc31__testmultiplegenomes_RAST_fbamodel_SEED_model (TheMEMOLab/SalmonMicrobialGenomeAtlas_SMGA), a genome-scale metabolic model of an organism or community that the file does not name: 25 reactions and 34 genes.
The model file names no subsystems; reactions are grouped by the subsystem or pathway that their identifiers have in BiGG, VMH, KEGG or MetaCyc, so a group may be only a fragment of its pathway.

1. acetyl CoA L serine O acetyltransferase, EC 2.3.1.30
   Acetyl-CoA + L-Serine -> CoA + O-Acetyl-L-serine  (cytosol_0)
   Genes: Pseudomonas_E_sp._S36_bc31__testmultiplegenomes.RAST.CDS.3897 or Pseudomonas_E_sp._S36_bc31__testmultiplegenomes.RAST.CDS.5418

2. O3 acetyl L serine hydrogen sulfide 2 amino 2 carboxyethyltransferase, EC 2.5.1.47, 2.5.1.65
   H2S + O-Acetyl-L-serine -> Acetate + L-Cysteine  (cytosol_0)
   Genes: Pseudomonas_E_sp._S36_bc31__testmultiplegenomes.RAST.CDS.5952 or Pseudomonas_E_sp._S36_bc31__testmultiplegenomes.RAST.CDS.2653

3. O3-Acetyl-L-serine acetate-lyase (adding hydrogen sulfide), EC 2.5.1.47, 2.5.1.48
   H2S2O3 + O-Acetyl-L-serine <-> Acetate + H+ + S-sulfocysteine  (cytosol_0)
   Genes: Pseudomonas_E_sp._S36_bc31__testmultiplegenomes.RAST.CDS.5952

4. L Cysteine hydrogen sulfide lyase deaminating pyruvate forming, EC 4.1.99.1, 4.4.1.1, 4.4.1.28
   H2O + L-Cysteine -> NH3 + Pyruvate + H+ + H2S  (cytosol_0)
   Genes: Pseudomonas_E_sp._S36_bc31__testmultiplegenomes.RAST.CDS.1660

5. D cysteine sulfide lyase deaminating pyruvate forming, EC 4.4.1.15
   H2O + D-Cysteine <-> NH3 + Pyruvate + H+ + H2S  (cytosol_0)
   Genes: Pseudomonas_E_sp._S36_bc31__testmultiplegenomes.RAST.CDS.3898

6. O4 succinyl L homoserine hydrogen sulfide S 3 amino 3 carboxypropyltransferase, EC 2.5.1.-, 2.5.1.48
   H2S + O-Succinyl-L-homoserine -> Succinate + Homocysteine  (cytosol_0)
   Genes: Pseudomonas_E_sp._S36_bc31__testmultiplegenomes.RAST.CDS.2101

7. O Succinyl L homoserine succinate lyase adding cysteine, EC 2.5.1.48, 4.2.99.9
   L-Cysteine + O-Succinyl-L-homoserine <-> Succinate + H+ + (2R)-2-azaniumyl-4-{[(2R)-2-azaniumyl-2-carboxylatoethyl]sulfanyl}butanoate  (cytosol_0)
   Genes: Pseudomonas_E_sp._S36_bc31__testmultiplegenomes.RAST.CDS.2101

8. 5 Methyltetrahydropteroyltri L glutamate L homocysteine S methyltransferase, EC 2.1.1.14
   Homocysteine + 5-Methyltetrahydropteroyltri-L-glutamate <-> L-Methionine + Tetrahydropteroyltri-L-glutamate  (cytosol_0)
   Genes: Pseudomonas_E_sp._S36_bc31__testmultiplegenomes.RAST.CDS.1658

9. ATP L methionine S adenosyltransferase, EC 2.5.1.6
   H2O + ATP + L-Methionine -> Phosphate + PPi + S-Adenosyl-L-methionine + H+  (cytosol_0)
   Genes: Pseudomonas_E_sp._S36_bc31__testmultiplegenomes.RAST.CDS.4670

10. S adenosyl L methionine carboxy lyase 5 deoxy 5 adenosyl3 aminopropylmethylsulfonium forming, EC 4.1.1.50
   S-Adenosyl-L-methionine + H+ -> CO2 + S-Adenosylmethioninamine  (cytosol_0)
   Genes: Pseudomonas_E_sp._S36_bc31__testmultiplegenomes.RAST.CDS.4852

11. S-Adenosylmethioninamine:putrescine 3-aminopropyltransferase, EC 2.5.1.16
   Putrescine + S-Adenosylmethioninamine -> H+ + 5-Methylthioadenosine + Spermidine  (cytosol_0)
   Genes: (Pseudomonas_E_sp._S36_bc31__testmultiplegenomes.RAST.CDS.2284 or Pseudomonas_E_sp._S36_bc31__testmultiplegenomes.RAST.CDS.1364) or Pseudomonas_E_sp._S36_bc31__testmultiplegenomes.RAST.CDS.1363 or Pseudomonas_E_sp._S36_bc31__testmultiplegenomes.RAST.CDS.6222

12. L-methionine:oxidized-thioredoxin S-oxidoreductase, EC 1.8.4.13, 1.8.4.14
   H2O + L-Methionine + trdox <-> L-Methionine S-oxide + trdrd  (cytosol_0)
   Genes: (Pseudomonas_E_sp._S36_bc31__testmultiplegenomes.RAST.CDS.3659 or Pseudomonas_E_sp._S36_bc31__testmultiplegenomes.RAST.CDS.870 or Pseudomonas_E_sp._S36_bc31__testmultiplegenomes.RAST.CDS.5353) or Pseudomonas_E_sp._S36_bc31__testmultiplegenomes.RAST.CDS.6178

13. O acetyl L homoserine acetate lyase L homocysteine forming
   H2S2O3 + O-Acetyl-L-homoserine + trdrd -> Acetate + H+ + Sulfite + Homocysteine + trdox  (cytosol_0)
   Genes: Pseudomonas_E_sp._S36_bc31__testmultiplegenomes.RAST.CDS.2101

14. 5-Methyltetrahydrofolate:L-homocysteine S-methyltransferase, EC 2.1.1.13
   Homocysteine + 5-Methyltetrahydrofolate <-> L-Methionine + Tetrahydrofolate  (cytosol_0)
   Genes: Pseudomonas_E_sp._S36_bc31__testmultiplegenomes.RAST.CDS.781

15. 2-keto-4-methylthiobutyrate transamination, EC 2.6.1.5, 2.6.1.57
   L-Glutamate + 4-methylthio 2-oxobutyrate <-> 2-Oxoglutarate + L-Methionine  (cytosol_0)
   Genes: Pseudomonas_E_sp._S36_bc31__testmultiplegenomes.RAST.CDS.5437

16. L-Cysteine:2-oxoglutarate aminotransferase, EC 2.6.1.1, 2.6.1.3
   2-Oxoglutarate + L-Cysteine <-> L-Glutamate + Mercaptopyruvate  (cytosol_0)
   Genes: Pseudomonas_E_sp._S36_bc31__testmultiplegenomes.RAST.CDS.1207 or Pseudomonas_E_sp._S36_bc31__testmultiplegenomes.RAST.CDS.2241 or Pseudomonas_E_sp._S36_bc31__testmultiplegenomes.RAST.CDS.489 or Pseudomonas_E_sp._S36_bc31__testmultiplegenomes.RAST.CDS.2550 or Pseudomonas_E_sp._S36_bc31__testmultiplegenomes.RAST.CDS.1550 or Pseudomonas_E_sp._S36_bc31__testmultiplegenomes.RAST.CDS.4307

17. S-Adenosyl-L-homocysteine hydrolase, EC 3.3.1.1
   H2O + S-Adenosyl-homocysteine <-> Homocysteine + Adenosine  (cytosol_0)
   Genes: Pseudomonas_E_sp._S36_bc31__testmultiplegenomes.RAST.CDS.4655

18. O acetyl L homoserine hydrogen sulfide S 3 amino 3 carboxypropyltransferase, EC 2.5.1.49, 4.2.99.10
   H2S + O-Acetyl-L-homoserine -> Acetate + Homocysteine  (cytosol_0)
   Genes: Pseudomonas_E_sp._S36_bc31__testmultiplegenomes.RAST.CDS.2101

19. 5-Methylthio-5-deoxy-D-ribose-1-phosphate ketol-isomerase, EC 5.3.1.23
   methylthioribose-1-phosphate <-> methylthioribulose-1-phosphate  (cytosol_0)
   Genes: Pseudomonas_E_sp._S36_bc31__testmultiplegenomes.RAST.CDS.6117

20. S-Methyl-5-thio-D-ribulose-1-phosphate hydro-lyase, EC 4.2.1.109
   methylthioribulose-1-phosphate -> H2O + 2,3-diketo5-methylthio-1-phosphopentane  (cytosol_0)
   Genes: Pseudomonas_E_sp._S36_bc31__testmultiplegenomes.RAST.CDS.2294 or Pseudomonas_E_sp._S36_bc31__testmultiplegenomes.RAST.CDS.2295

21. 5 methylthio 2 3 dioxopentyl phosphate phosphohydrolase isomerizing, EC 3.1.3.77
   H2O + 2,3-diketo5-methylthio-1-phosphopentane -> Phosphate + 1,2-dihydroxy-3-keto-5-methylthiopentene  (cytosol_0)
   Genes: Pseudomonas_E_sp._S36_bc31__testmultiplegenomes.RAST.CDS.2291

22. 1 2 dihydroxy 5 methylthiopent 1 en 3 one oxygen oxidoreductase formate forming, EC 1.13.11.54
   O2 + 1,2-dihydroxy-3-keto-5-methylthiopentene -> Formate + 2 H+ + 4-methylthio 2-oxobutyrate  (cytosol_0)
   Genes: Pseudomonas_E_sp._S36_bc31__testmultiplegenomes.RAST.CDS.2292 or Pseudomonas_E_sp._S36_bc31__testmultiplegenomes.RAST.CDS.2293

23. 2 3 diketo 5 methylthiopentyl 1 phosphate keto enol isomerase, EC 3.1.3.77, 5.3.2.5
   2,3-diketo5-methylthio-1-phosphopentane <-> 2-Hydroxy-3-keto-5-methylthiopentenyl-1-phosphate  (cytosol_0)
   Genes: Pseudomonas_E_sp._S36_bc31__testmultiplegenomes.RAST.CDS.2291

24. 2 hydroxy 5 methylthio 3 oxopent 1 enyl phosphate phosphohydrolase, EC 3.1.3.77, 3.1.3.87
   H2O + 2-Hydroxy-3-keto-5-methylthiopentenyl-1-phosphate -> Phosphate + 1,2-dihydroxy-3-keto-5-methylthiopentene  (cytosol_0)
   Genes: Pseudomonas_E_sp._S36_bc31__testmultiplegenomes.RAST.CDS.2291

25. Acetyl-CoA:L-homoserine O-acetyltransferase, EC 2.3.1.31
   Acetyl-CoA + L-Homoserine -> CoA + O-Acetyl-L-homoserine  (cytosol_0)
   Genes: Pseudomonas_E_sp._S36_bc31__testmultiplegenomes.RAST.CDS.4767

Genes: Pseudomonas_E_sp._S36_bc31__testmultiplegenomes.RAST.CDS.3897, Pseudomonas_E_sp._S36_bc31__testmultiplegenomes.RAST.CDS.5418, Pseudomonas_E_sp._S36_bc31__testmultiplegenomes.RAST.CDS.5952, Pseudomonas_E_sp._S36_bc31__testmultiplegenomes.RAST.CDS.2653, Pseudomonas_E_sp._S36_bc31__testmultiplegenomes.RAST.CDS.2294, Pseudomonas_E_sp._S36_bc31__testmultiplegenomes.RAST.CDS.2295, Pseudomonas_E_sp._S36_bc31__testmultiplegenomes.RAST.CDS.6117, Pseudomonas_E_sp._S36_bc31__testmultiplegenomes.RAST.CDS.2101, Pseudomonas_E_sp._S36_bc31__testmultiplegenomes.RAST.CDS.1658, Pseudomonas_E_sp._S36_bc31__testmultiplegenomes.RAST.CDS.1660, Pseudomonas_E_sp._S36_bc31__testmultiplegenomes.RAST.CDS.3898, Pseudomonas_E_sp._S36_bc31__testmultiplegenomes.RAST.CDS.4670, Pseudomonas_E_sp._S36_bc31__testmultiplegenomes.RAST.CDS.1207, Pseudomonas_E_sp._S36_bc31__testmultiplegenomes.RAST.CDS.2241, Pseudomonas_E_sp._S36_bc31__testmultiplegenomes.RAST.CDS.489, Pseudomonas_E_sp._S36_bc31__testmultiplegenomes.RAST.CDS.2550, Pseudomonas_E_sp._S36_bc31__testmultiplegenomes.RAST.CDS.1550, Pseudomonas_E_sp._S36_bc31__testmultiplegenomes.RAST.CDS.4307, Pseudomonas_E_sp._S36_bc31__testmultiplegenomes.RAST.CDS.3659, Pseudomonas_E_sp._S36_bc31__testmultiplegenomes.RAST.CDS.870, Pseudomonas_E_sp._S36_bc31__testmultiplegenomes.RAST.CDS.5353, Pseudomonas_E_sp._S36_bc31__testmultiplegenomes.RAST.CDS.6178, Pseudomonas_E_sp._S36_bc31__testmultiplegenomes.RAST.CDS.4767, Pseudomonas_E_sp._S36_bc31__testmultiplegenomes.RAST.CDS.5437, Pseudomonas_E_sp._S36_bc31__testmultiplegenomes.RAST.CDS.2292, Pseudomonas_E_sp._S36_bc31__testmultiplegenomes.RAST.CDS.2293, Pseudomonas_E_sp._S36_bc31__testmultiplegenomes.RAST.CDS.2291, Pseudomonas_E_sp._S36_bc31__testmultiplegenomes.RAST.CDS.781, Pseudomonas_E_sp._S36_bc31__testmultiplegenomes.RAST.CDS.2284, Pseudomonas_E_sp._S36_bc31__testmultiplegenomes.RAST.CDS.1364, Pseudomonas_E_sp._S36_bc31__testmultiplegenomes.RAST.CDS.1363, Pseudomonas_E_sp._S36_bc31__testmultiplegenomes.RAST.CDS.6222, Pseudomonas_E_sp._S36_bc31__testmultiplegenomes.RAST.CDS.4655, Pseudomonas_E_sp._S36_bc31__testmultiplegenomes.RAST.CDS.4852

Subsystem: Cysteine and methionine metabolism